The Consensus Genome-Scale Metabolic Model of Yeast (hongzhonglu/digital_cell_course): Thiamine metabolism
Organism: Saccharomyces cerevisiae S288C
12 reactions and 8 genes.

- 2 H2O + TDP → H+ + 2 phosphate + thiamine in the extracellular. thiamin diphosphatase (EC 3.1.3.2), encoded by PHO3 [YBR092C]. MetaNetX MNXR138860. MetaNetX ID curated (PR #220)
- H2O + TMP → phosphate + thiamine in the extracellular. thiamin phosphatase (EC 3.1.3.2), encoded by PHO3 [YBR092C]. KEGG R02135; MetaNetX MNXR104823.
- 5'-phosphoribosyl-5-aminoimidazole → 4-amino-5-hydroxymethyl-2-methylpyrimidine + glycolaldehyde + H+ + phosphate in the cytoplasm. 4-amino-5-hydroxymethyl-2-methylpyrimidine synthetase, encoded by THI5 [YFL058W]. MetaNetX MNXR95632. model.S(601,2491) curated (PR #222)
- 4-amino-5-hydroxymethyl-2-methylpyrimidine + ATP → 4-amino-2-methyl-5-phosphomethylpyrimidine + ADP + H+ in the cytoplasm. hydroxymethylpyrimidine kinase (ATP) (EC 2.7.1.49, 2.7.4.7), encoded by THI20 [YOL055C] or THI21 [YPL258C] or THI22 [YPR121W]. KEGG R03471; MetaNetX MNXR100664.
- 4-amino-2-methyl-5-phosphomethylpyrimidine + ATP → 4-amino-2-methyl-5-diphosphomethylpyrimidine + ADP in the cytoplasm. phosphomethylpyrimidine kinase (EC 2.7.1.49, 2.7.4.7), encoded by THI20 [YOL055C] or THI21 [YPL258C] or THI22 [YPR121W]. PMID 10383756. KEGG R04509; MetaNetX MNXR103045.
- 4-amino-2-methyl-5-diphosphomethylpyrimidine + 4-methyl-5-(2-phosphonooxyethyl)thiazole + H+ → diphosphate + TMP in the cytoplasm. thiamine-phosphate diphosphorylase (EC 2.5.1.3, 2.7.1.50), encoded by THI6 [YPL214C]. KEGG R03223; MetaNetX MNXR104908.
- H2O + TMP → phosphate + thiamine in the cytoplasm. thiamin phosphatase, encoded by DIA3 [YDL024C]. KEGG R02135; MetaNetX MNXR104823.
- H2O + thiamine → 4-amino-5-hydroxymethyl-2-methylpyrimidine + 5-(2-hydroxyethyl)-4-methylthiazole + H+ in the cytoplasm. thiaminase, no gene assigned. KEGG R02133; MetaNetX MNXR104901.
- ATP + TMP → ADP + TDP in the cytoplasm. thiamine-phosphate kinase, no gene assigned. KEGG R00617; MetaNetX MNXR104907.
- H+ + L-cysteine + L-glycine + O-acetyl-L-homoserine + ribose-5-phosphate → 4-methyl-5-(2-phosphonooxyethyl)thiazole + acetate + ammonium + CO2 + gamma-aminobutyrate + 3 H2O + pyruvate in the cytoplasm. thiazole phosphate synthesis (ribose 5-phosphate), no gene assigned. MetaNetX MNXR104860.
- D-xylulose 5-phosphate + H+ + L-cysteine + L-glycine + O-acetyl-L-homoserine → 4-methyl-5-(2-phosphonooxyethyl)thiazole + acetate + ammonium + CO2 + gamma-aminobutyrate + 3 H2O + pyruvate in the cytoplasm. thiazole phosphate synthesis (xylulose 5-phosphate), no gene assigned. MetaNetX MNXR104859.
- farnesyl diphosphate + H2O → diphosphate + farnesol in the cytoplasm. farnesyl diphosphatase (EC 3.1.7.6), encoded by PHO8 [YDR481C]. New rxns from databases curation (PR #304)

Genes: THI20, THI21, THI22, PHO3, THI6, THI5, DIA3, PHO8